One subsystem of Lactobacillus plantarum strain CIF17A4 (Tjmoutinho/Lactobacillus), a genome-scale metabolic model of Lactiplantibacillus plantarum: 3 reactions and 3 genes.
The model file names no subsystems; reactions are grouped by the subsystem or pathway that their identifiers have in BiGG, VMH, KEGG or MetaCyc, so a group may be only a fragment of its pathway.

- H2O + N-Acetyl-beta-alanine ⇌ Acetate + beta-Alanine in the cytosol. N-Acetyl-beta-alanine amidohydrolase (EC 3.5.1.21), encoded by 1590_._342_._peg_._1167.
- beta-Alanyl-CoA ⇌ NH3 + Acrylyl-CoA in the cytosol. beta-alanyl-CoA ammonia-lyase (acryloyl-CoA-forming) (EC 4.3.1.6), encoded by 1590_._342_._peg_._1297.
- L-Aspartate + H+ → CO2 + beta-Alanine in the cytosol. L-aspartate 1-carboxy-lyase (beta-alanine-forming) (EC 4.1.1.11, 4.1.1.15), encoded by 1590_._342_._peg_._512.

Subsystem: beta-Alanine metabolism